Organism: Homo sapiens
Category: Metabolic

## Description
A triglyceride (TG, triacylglycerol, TAG, or triacylglyceride) is an ester derived from glycerol and three fatty acids. Triglycerides are the main constituents of body fat in humans and other animals, as well as vegetable fat. They are also present in the blood to enable the bidirectional transference of adipose fat and blood glucose from the liver, and are a major component of human skin oils. (Wikipedia) De novo biosynthesis of triglycerides is also known as the phosphatidic acid pathway, and it is mainly associated with the liver and adipose tissue. All membrane-localized enzymes are coloured dark green in the image. First, dihydroxyacetone phosphate (or glycerone phosphate) from glycolysis is used by the cytosolic enzyme glycerol-3-phosphate dehydrogenase [NAD(+)] to synthesize sn-glycerol 3-phosphate. Second, the mitochondrial outer membrane enzyme glycerol-3-phosphate acyltransferase esterifies an acyl-group to the sn-1 position of sn-glycerol 3-phosphate to form 1-acyl-sn-glycerol 3-phosphate (lysophosphatidic acid or LPA). The next three steps are localized to the endoplasmic reticulum membrane. The enzyme 1-acyl-sn-glycerol-3-phosphate acyltransferase converts LPA into phosphatidic acid (1,2-diacyl-sn-glycerol 3-phosphate) by esterifying an acyl-group to the sn-2 position of the glycerol backbone. Next, magnesium-dependent phosphatidate phosphatase catalyzes the conversion of phosphatidic acid into diacylglycerol. Last, the enzyme diacylglycerol O-acyltransferase synthesizes triacylglycerol from diacylglycerol and a fatty acyl-CoA.

## Reactions and transport
1. NADH + Dihydroxyacetone phosphate + Hydrogen Ion => NAD + Glycerol 3-phosphate; catalysed by Glycerol-3-phosphate dehydrogenase [NAD(+)], cytoplasmic (GPD1)
2. Oleoyl-CoA + Glycerol 3-phosphate => Coenzyme A + LPA(18:1(9Z)/0:0); catalysed by Glycerol-3-phosphate acyltransferase 1, mitochondrial (GPAM)
3. LPA(18:1(9Z)/0:0) + alpha-Linolenoyl-CoA => Coenzyme A + PA(18:1(9Z)/18:3(9Z,12Z,15Z)); catalysed by 1-acyl-sn-glycerol-3-phosphate acyltransferase alpha (AGPAT1)
4. Water + PA(18:1(9Z)/18:3(9Z,12Z,15Z)) => DG(18:1(9Z)/18:3(9Z,12Z,15Z)/0:0) + Phosphate; catalysed by Phosphatidate phosphatase LPIN1 (LPIN1)
5. Nervonoyl-CoA + DG(18:1(9Z)/18:3(9Z,12Z,15Z)/0:0) => Coenzyme A + TG(18:1(9Z)/18:3(9Z,12Z,15Z)/24:1(15Z)); catalysed by Diacylglycerol O-acyltransferase 1 (DGAT1)

## Linked pathways
Glycolysis via Dihydroxyacetone phosphate

## Proteins
Glycerol-3-phosphate acyltransferase 1, mitochondrial (GPAM, Q9HCL2); Glycerol-3-phosphate dehydrogenase [NAD(+)], cytoplasmic (GPD1, P21695); 1-acyl-sn-glycerol-3-phosphate acyltransferase alpha (AGPAT1, Q99943); Diacylglycerol O-acyltransferase 1 (DGAT1, O75907); Phosphatidate phosphatase LPIN1 (LPIN1, Q14693)

## Metabolites
Coenzyme A; DG(18:1(9Z)/18:3(9Z,12Z,15Z)/0:0); Dihydroxyacetone phosphate; Glycerol 3-phosphate; Hydrogen Ion; LPA(18:1(9Z)/0:0); NAD; NADH; Nervonoyl-CoA; Oleoyl-CoA; PA(18:1(9Z)/18:3(9Z,12Z,15Z)); Phosphate; TG(18:1(9Z)/18:3(9Z,12Z,15Z)/24:1(15Z)); Water; alpha-Linolenoyl-CoA

## References
PMID 18238778, PMID 21873652, PMID 16214399, PMID 8944226, PMID 24549054, PMID 7772607, PMID 14702039, PMID 17974005

Pathway: De Novo Triacylglycerol Biosynthesis TG(18:1(9Z)/18:3(9Z,12Z,15Z)/24:1(15Z)) (SMP0022468, PW023343)